Model Exported from COBRA Toolbox (emilpaulitz/PCM): MetaCyc:L-ornithine biosynthesis I
Organism: Arabidopsis thaliana
5 reactions and 6 genes.

1. N2-acetyl-L-ornithine amidohydrolase, EC 3.5.1.14, 3.5.1.16
   H2O, water + N-Acetylornithine -> Acetate + L-Ornithine + H+, proton  (chloroplast)
   Genes: Potri.001G143200 or Potri.003G091100
   Note: Evidence and GPR from Uniprot or BRENDA

2. N2-Acetyl-L-ornithine:2-oxoglutarate aminotransferase, EC 2.6.1.11
   alpha-Ketoglutarate, 2-Oxoglutarate + H+, proton + N-Acetylornithine <-> Glutamate + N-Acetyl-L-glutamate 5-semialdehyde  (chloroplast)
   Genes: KIW84_034826

3. acetyl-CoA:L-glutamate N-acetyltransferase, EC 2.3.1.1
   [FA0705] CoA 2:0 [Acetyl coenzyme A] + Glutamate + H+, proton <-> CoA + N-Acetyl-L-glutamate  (chloroplast)
   Genes: AT2G37500 or NAGS2 or NAGS1

4. ATP:N-acetyl-L-glutamate 5-phosphotransferase, EC 2.7.2.8
   Adenosine 5-triphosphate + H+, proton + N-Acetyl-L-glutamate <-> Adenosine 5-diphosphate + N-Acetyl-L-glutamate 5-phosphate  (chloroplast)

5. N-acetyl-L-glutamate-5-semialdehyde:NADP+ 5-oxidoreductase (phosphrylating), EC 1.2.1.38
   NADP+ + Orthophosphate + H+, proton + N-Acetyl-L-glutamate 5-semialdehyde <-> NADPH + N-Acetyl-L-glutamate 5-phosphate  (chloroplast)